Microbial metabolism in diverse environments - Curtobacterium poinsettiae
KEGG pathway cpon01120
Organism: Curtobacterium poinsettiae (Prokaryotes > Bacteria > Actinomycetota > Curtobacterium)
Genes are placed on KEGG's reference pathway by orthology. The organism may not use every step.
Only part of this genome's gene assignments is listed here.
Class: Pathway map

Pentose phosphate pathway, oxidative phase, glucose-6P => ribulose-5P (module M00006, partly present)
(1) beta-D-Glucose 6-phosphate <=> D-Glucono-1,5-lactone 6-phosphate. Reaction R02736 or R10907.
(2) D-Glucono-1,5-lactone 6-phosphate <=> 6-Phospho-D-gluconate. D-Glucono-1,5-lactone 6-phosphate + H2O <=> 6-Phospho-D-gluconate (R02035, EC 3.1.1.31). Catalysed by 6-phosphogluconolactonase: pgl (N8D78_11870).
(3) 6-Phospho-D-gluconate <=> D-Ribulose 5-phosphate. 6-Phospho-D-gluconate + NADP+ <=> D-Ribulose 5-phosphate + CO2 + NADPH + H+ (R01528, EC 1.1.1.44). Catalysed by 6-phosphogluconate dehydrogenase: gnd (N8D78_02450), gndA (N8D78_06205). Alternatively: 6-Phospho-D-gluconate + NAD+ <=> D-Ribulose 5-phosphate + CO2 + NADH + H+ (R10221, EC 1.1.1.343). Catalysed by 6-phosphogluconate dehydrogenase: gnd, gndA.

Further reactions
- Phosphoenolpyruvate <=> Oxaloacetate. Orthophosphate + Oxaloacetate <=> H2O + Phosphoenolpyruvate + CO2 (R00345, EC 4.1.1.31). Catalysed by phosphoenolpyruvate carboxylase: N8D78_10415.
- Succinate <=> Succinyl-CoA. ATP + Succinate + CoA <=> ADP + Orthophosphate + Succinyl-CoA (R00405, EC 6.2.1.5). Catalysed by succinyl-CoA synthetase alpha subunit: sucD (N8D78_00960); succinyl-CoA synthetase beta subunit: sucC (N8D78_00965).
- 3-Phospho-D-glyceroyl phosphate <=> D-Glyceraldehyde 3-phosphate. D-Glyceraldehyde 3-phosphate + Orthophosphate + NAD+ <=> 3-Phospho-D-glyceroyl phosphate + NADH + H+ (R01061, EC 1.2.1.12). Catalysed by glyceraldehyde 3-phosphate dehydrogenase (phosphorylating): gap (N8D78_11895).
- D-Fructose 1,6-bisphosphate <=> D-Fructose 6-phosphate. D-Fructose 1,6-bisphosphate + H2O <=> D-Fructose 6-phosphate + Orthophosphate (R00762, EC 3.1.3.11). Catalysed by fructose-1,6-bisphosphatase II: glpX (N8D78_06475).
- Acetyl phosphate <=> Acetyl-CoA. Acetyl-CoA + Orthophosphate <=> CoA + Acetyl phosphate (R00230, EC 2.3.1.8). Catalysed by phosphate acetyltransferase: pta (N8D78_14255).
- D-arabino-Hex-3-ulose 6-phosphate <=> D-Fructose 6-phosphate (R05339, EC 5.3.1.27). Catalysed by 6-phospho-3-hexuloisomerase: hxlB (N8D78_01780).
- Pyruvate <=> Phosphoenolpyruvate. ATP + Pyruvate <=> ADP + Phosphoenolpyruvate (R00200, EC 2.7.1.40). Catalysed by pyruvate kinase: pyk (N8D78_12015).
- Pyruvate <=> Acetyl-CoA. Pyruvate + CoA + NAD+ <=> Acetyl-CoA + CO2 + NADH + H+ (R00209, EC 1.2.1.104). Catalysed by pyruvate dehydrogenase E1 component: aceE (N8D78_09940); dihydrolipoyl dehydrogenase: lpdA (N8D78_10530); pyruvate dehydrogenase E2 component (dihydrolipoyllysine-residue acetyltransferase): sucB (N8D78_10525).
- 2-Oxoglutarate <=> Succinyl-CoA. 2-Oxoglutarate + CoA + NAD+ <=> Succinyl-CoA + CO2 + NADH + H+ (R08549, EC 1.2.1.105). Catalysed by dihydrolipoyl dehydrogenase: lpdA.
- L-Glutamate <=> L-Glutamyl-tRNA(Glu). tRNA(Glu) + L-Glutamate + ATP <=> L-Glutamyl-tRNA(Glu) + Diphosphate + AMP (R05578, EC 6.1.1.17). Catalysed by glutamyl-tRNA synthetase: gltX (N8D78_13325).
- 5-Aminolevulinate <=> Porphobilinogen. 2 5-Aminolevulinate <=> Porphobilinogen + 2 H2O (R00036, EC 4.2.1.24). Catalysed by porphobilinogen synthase: hemB (N8D78_02950).
- Porphobilinogen <=> Hydroxymethylbilane. 4 Porphobilinogen + H2O <=> Hydroxymethylbilane + 4 Ammonia (R00084, EC 2.5.1.61). Catalysed by hydroxymethylbilane synthase: hemC (N8D78_02940).
- Hydrogen sulfide + O-Acetyl-L-serine <=> Acetate + L-Cysteine. O-Acetyl-L-serine + Hydrogen sulfide <=> L-Cysteine + Acetate (R00897, EC 2.5.1.47). Catalysed by cysteine synthase: cysK (N8D78_15085).
- Ammonia <=> L-Glutamine. ATP + L-Glutamate + Ammonia <=> ADP + Orthophosphate + L-Glutamine (R00253, EC 6.3.1.2). Catalysed by glutamine synthetase: glnA (N8D78_10480), glnA (N8D78_10505).
- D-Glucose 1-phosphate <=> alpha-D-Glucose 6-phosphate (R00959, EC 5.4.2.2). Catalysed by phosphoglucomutase: pgm (N8D78_05775).
- 2-Deoxy-5-keto-D-gluconic acid <=> 2-Deoxy-5-keto-D-gluconic acid 6-phosphate. 2-Deoxy-5-keto-D-gluconic acid + ATP <=> 2-Deoxy-5-keto-D-gluconic acid 6-phosphate + ADP (R05661, EC 2.7.1.92). Catalysed by 5-dehydro-2-deoxygluconokinase: iolC (N8D78_06520).
- L-Homoserine <=> O-Phospho-L-homoserine. ATP + L-Homoserine <=> ADP + O-Phospho-L-homoserine (R01771, EC 2.7.1.39). Catalysed by homoserine kinase: thrB (N8D78_12460).
- L-Homoserine <=> O-Succinyl-L-homoserine. Succinyl-CoA + L-Homoserine <=> CoA + O-Succinyl-L-homoserine (R01777, EC 2.3.1.46). Catalysed by homoserine O-acetyltransferase/O-succinyltransferase: N8D78_12670.
- N-Succinyl-LL-2,6-diaminoheptanedioate <=> LL-2,6-Diaminoheptanedioate. N-Succinyl-LL-2,6-diaminoheptanedioate + H2O <=> Succinate + LL-2,6-Diaminoheptanedioate (R02734, EC 3.5.1.18). Catalysed by succinyl-diaminopimelate desuccinylase: dapE (N8D78_06780).
- LL-2,6-Diaminoheptanedioate <=> meso-2,6-Diaminoheptanedioate (R02735, EC 5.1.1.7). Catalysed by diaminopimelate epimerase: dapF (N8D78_08060).
- O-Phospho-L-serine <=> 3-Phosphonooxypyruvate. O-Phospho-L-serine + 2-Oxoglutarate <=> 3-Phosphonooxypyruvate + L-Glutamate (R04173, EC 2.6.1.52). Catalysed by phosphoserine aminotransferase: serC (N8D78_00430).
- 2,3,4,5-Tetrahydrodipicolinate <=> N-Succinyl-2-L-amino-6-oxoheptanedioate. Succinyl-CoA + 2,3,4,5-Tetrahydrodipicolinate + H2O <=> CoA + N-Succinyl-2-L-amino-6-oxoheptanedioate (R04365, EC 2.3.1.117). Catalysed by 2,3,4,5-tetrahydropyridine-2,6-dicarboxylate N-succinyltransferase: dapD (N8D78_06775).
- Urea-1-carboxylate <=> CO2. Urea-1-carboxylate + H2O <=> 2 CO2 + 2 Ammonia (R00005, EC 3.5.1.54). Catalysed by allophanate hydrolase: atzF (N8D78_03485).

Modules complete in this genome
- Formaldehyde assimilation, ribulose monophosphate pathway (M00345)
- Phosphate acetyltransferase-acetate kinase pathway, acetyl-CoA => acetate (M00579)
